Peptidoglycan biosynthesis in Lactiplantibacillus plantarum
Subsystem of Lactobacillus plantarum strain CIP104448 (Tjmoutinho/Lactobacillus), a genome-scale metabolic model of Lactiplantibacillus plantarum. It holds 7 reactions and 5 genes.
The model file names no subsystems; reactions are grouped by the subsystem or pathway that their identifiers have in BiGG, VMH, KEGG or MetaCyc, so a group may be only a fragment of its pathway.

reaction | equation | compartment | EC | gene rule | PMID
UDP-N-acetylmuramoyl-L-alanyl-D-glutamate:L-lysine gamma-ligase (ADP-forming) | ATP + L-Lysine + UDP-N-acetylmuramoyl-L-alanyl-D-glutamate ⇌ ADP + Phosphate + H+ + UDP-N-acetylmuramoyl-L-alanyl-D-glutamyl-L-lysine | cytosol | 6.3.2.7 | 1590_._145_._peg_._7 | -
Undecaprenyl-diphosphate phosphohydrolase | H2O + Bactoprenyl diphosphate → Phosphate + 2 H+ + Undecaprenylphosphate | cytosol | 3.6.1.27 | 1590_._145_._peg_._1505 | -
UDPMurAc(oyl-L-Ala-D-gamma-Glu-L-Lys-D-Ala-D-Ala):undecaprenyl-phosphate phospho-N-acetylmuramoyl-pentapeptide-transferase | Undecaprenylphosphate + UDPMurAc(oyl-L-Ala-D-gamma-Glu-L-Lys-D-Ala-D-Ala) ⇌ UMP + MurAc(oyl-L-Ala-D-gamma-Glu-L-Lys-D-Ala-D-Ala)-diphospho- undecaprenol | cytosol | 2.7.8.13 | 1590_._145_._peg_._454 | -
UDP-N-acetylmuramoyl-L-alanyl-gamma-D-glutamyl-meso-2,6-diaminopimeloyl-D-alanyl-D-alanine:undecaprenyl-phosphate phospho-N-acetylmuramoyl-pentapeptide-transferase | Undecaprenylphosphate + UDP-N-acetylmuramoyl-L-alanyl-D-glutamyl-6-carboxy-L-lysyl-D-alanyl- D-alanine ⇌ UMP + Undecaprenyl-diphospho-N-acetylmuramoyl-L-alanyl-D-glutamyl-meso-2-6-diaminopimeloyl-D-alanyl-D-alanine | cytosol | 2.7.8.13 | 1590_._145_._peg_._454 | -
UDP-N-acetyl-D-glucosamine:undecaprenyl-diphospho-N-acetylmuramoyl-L-alanyl-gamma-D-glutamyl-meso-2,6-diaminopimeloyl-D-alanyl-D-alanine 4-beta-N-acetylglucosaminlytransferase | UDP-N-acetylglucosamine + Undecaprenyl-diphospho-N-acetylmuramoyl-L-alanyl-D-glutamyl-meso-2-6-diaminopimeloyl-D-alanyl-D-alanine ⇌ UDP + Undecaprenyl-diphospho-N-acetylmuramoyl--N-acetylglucosamine-L-ala-D-glu-meso-2-6-diaminopimeloyl-D-ala-D-ala | cytosol | 2.4.1.227 | 1590_._145_._peg_._456 | -
UDP-N-acetyl-D-glucosamine:N-acetyl-alpha-D-muramyl(oyl-L-Ala-gamma-D-Glu-L-Lys-D-Ala-D-Ala)-diphosphoundecaprenol 4-beta-N-acetylglucosaminlytransferase | UDP-N-acetylglucosamine + MurAc(oyl-L-Ala-D-gamma-Glu-L-Lys-D-Ala-D-Ala)-diphospho- undecaprenol ⇌ UDP + Undecaprenyl-diphospho-N-acetylmuramoyl-(N-acetylglucosamine)-L-alanyl-gamma-D-glutamyl-L-lysyl-D-alanyl-D-alanine | cytosol | 2.4.1.227 | 1590_._145_._peg_._456 | -
Undecaprenyl-diphospho-N-acetylmuramoyl-(N-acetylglucosamine)-L-alanyl-gamma-D-glutamyl-L-lysyl-D-alanyl-D-alanine:ammonia ligase (ADP-forming) | ATP + NH3 + Undecaprenyl-diphospho-N-acetylmuramoyl-(N-acetylglucosamine)-L-alanyl-gamma-D-glutamyl-L-lysyl-D-alanyl-D-alanine → ADP + Phosphate + H+ + Undecaprenyl-diphospho-N-acetylmuramoyl-(N-acetylglucosamine)-L-alanyl-D-isoglutaminyl-L-lysyl-D-alanyl-D-alanine | cytosol | 6.3.5.- | 1590_._145_._peg_._17 | -